AGORA2 Salmonella enterica subsp enterica serovar Enteritidis str 629164 37: Tetrahydrobiopterin metabolism
Organism: Salmonella enterica subsp enterica serovar Enteritidis str 629164 37
3 reactions and 2 genes.

1. 6, 7-Dihydropteridine Reductase, EC 1.5.1.34
   6,7-dihydrobiopterin + proton + Nicotinamide adenine dinucleotide - reduced -> Nicotinamide adenine dinucleotide + 5,6,7,8-tetrahydrobiopterin  (cytosol)
   Genes: SEEE6437_RS32440

2. GTP Cyclohydrolase I, EC 3.5.4.16
   GTP + Water -> 7,8-dihydroneopterin 3-triphosphate(4-) + Formate + proton  (cytosol)
   Genes: 910417.3.900_1.peg

3. NADPH:6, 7-Dihydropteridine Oxidoreductase Ec:1.5.1.34
   6,7-dihydrobiopterin + proton + Nicotinamide adenine dinucleotide phosphate - reduced -> Nicotinamide adenine dinucleotide phosphate + 5,6,7,8-tetrahydrobiopterin  (cytosol)
   Genes: SEEE6437_RS32440